pyrophosphate recycling in Arabidopsis thaliana
Subsystem of ArabidopsisCoreModel (pwendering/ArabidopsisCoreModel), a genome-scale metabolic model of Arabidopsis thaliana. It holds 3 reactions and 9 genes.

1. inorganic PPiase, EC 3.6.1.1
   H2O + Diphosphate => 2 Orthophosphate  (chloroplast)
   Genes: PPa6

2. inorganic PPiase, EC 3.6.1.1
   H2O + Diphosphate => H+ + 2 Orthophosphate  (cytosol)
   Genes: PPa3 or PPa1 or PPa4 or PPa2

3. PPi-dep.  Phosphofructokinase, EC 2.7.1.90
   D-Fructose 6-phosphate + Diphosphate <=> H+ + Orthophosphate + D-Fructose 1,6-bisphosphate  (cytosol)
   Genes: AT1G20950 or AT1G76550 or AT1G12000 or MEE51

Genes: PPa6, PPa3, PPa1, PPa4, PPa2, AT1G20950, AT1G76550, AT1G12000, MEE51